Vitamin B6 metabolism in uncultured Eubacterium sp.
Subsystem of 165185.0 (lanl/friendlyNets), a genome-scale metabolic model of uncultured Eubacterium sp.. It holds 3 reactions and 3 genes.
The model file names no subsystems; reactions are grouped by the subsystem or pathway that their identifiers have in BiGG, VMH, KEGG or MetaCyc, so a group may be only a fragment of its pathway.

1. pyridoxal-5'-phosphate phosphohydrolase (rxn00123_c0), EC 3.1.3.74
   Pyridoxal phosphate + H2O => Pyridoxal + Phosphate  (cytosol)
   Genes: SCJ77044.1

2. O-Phospho-4-hydroxy-L-threonine phospho-lyase (adding water) (rxn03446_c0), EC 4.2.3.1
   4-(Phosphonooxy)-threonine + H2O => 4-Hydroxy-L-threonine + Phosphate  (cytosol)
   Genes: SCJ97696.1

3. O-Phospho-4-hydroxy-L-threonine:2-oxoglutarate aminotransferase (rxn03445_c0), EC 2.6.1.52
   2-Oxoglutarate + 4-(Phosphonooxy)-threonine <=> 2-Oxo-3-hydroxy-4-phosphobutanoate + L-Glutamate  (cytosol)
   Genes: SCJ96112.1